Cardiolipin Biosynthesis CL(18:4(6Z,9Z,12Z,15Z)/20:3(11Z,14Z,17Z)/16:0/22:5(4Z,7Z,10Z,13Z,16Z)) (SMP0248244)

Organism: Homo sapiens
Category: Metabolite Pathway / Metabolic

Description
Cardiolipin (CL) is an important component of the inner mitochondrial membrane where it constitutes about 20% of the total lipid composition. It is essential for the optimal function of numerous enzymes that are involved in mitochondrial energy metabolism (Wikipedia). Cardiolipin biosynthesis occurs mainly in the mitochondria, but there also exists an alternative synthesis route for CDP-diacylglycerol that takes place in the endoplasmic reticulum. This second route may supplement this pathway. All membrane-localized enzymes are coloured dark green in the image. First, dihydroxyacetone phosphate (or glycerone phosphate) from glycolysis is used by the cytosolic enzyme glycerol-3-phosphate dehydrogenase [NAD(+)] to synthesize sn-glycerol 3-phosphate. Second, the mitochondrial outer membrane enzyme glycerol-3-phosphate acyltransferase esterifies an acyl-group to the sn-1 position of sn-glycerol 3-phosphate to form 1-acyl-sn-glycerol 3-phosphate (lysophosphatidic acid or LPA). Third, the enzyme 1-acyl-sn-glycerol-3-phosphate acyltransferase converts LPA into phosphatidic acid (PA or 1,2-diacyl-sn-glycerol 3-phosphate) by esterifying an acyl-group to the sn-2 position of the glycerol backbone. PA is then transferred to the inner mitochondrial membrane to continue cardiolipin synthesis. Fourth, magnesium-dependent phosphatidate cytidylyltransferase catalyzes the conversion of PA into CDP-diacylglycerol. Fifth, CDP-diacylglycerol--glycerol-3-phosphate 3-phosphatidyltransferase synthesizes phosphatidylglycerophosphate (PGP). Sixth, phosphatidylglycerophosphatase and protein-tyrosine phosphatase dephosphorylates PGP to form phosphatidylglycerol (PG). Last, cardiolipin synthase catalyzes the synthesis of cardiolipin by transferring a phosphatidyl group from a second CDP-diacylglycerol to PG. It requires a divalent metal cation cofactor.

Reactions among these elements
1. Dihydroxyacetone phosphate + NADH => Glycerol 3-phosphate + NAD; enzyme: Glycerol-3-phosphate dehydrogenase [NAD(+)], cytoplasmic (GPD1)
2. Stearidonoyl-CoA + Glycerol 3-phosphate => Coenzyme A + LysoPA(18:4(6Z,9Z,12Z,15Z)/0:0); enzyme: Glycerol-3-phosphate acyltransferase (GPAM)

Proteins
Glycerol-3-phosphate dehydrogenase [NAD(+)], cytoplasmic (GPD1, P21695); 1-Acyl-sn-glycerol-3-phosphate acyltransferase epsilon (AGPAT5, Q9NUQ2); Phosphatidate cytidylyltransferase 2 (CDS2, O95674); CDP-diacylglycerol--glycerol-3-phosphate 3-phosphatidyltransferase, mitochondrial (PGS1, Q32NB8); Phosphatidylglycerophosphatase and protein-tyrosine phosphatase 1 (PTPMT1, Q8WUK0); Cardiolipin synthase (CRLS1, Q9UJA2); Glycerol-3-phosphate acyltransferase

Genes in the diagram
GPAM

Metabolites
CDP-DG(16:0/22:5(4Z,7Z,10Z,13Z,16Z)); Coenzyme A; Cytidine monophosphate; Cytidine triphosphate; Dihydroxyacetone phosphate; Eicosatrienoyl-CoA; Glycerol 3-phosphate; Hydrogen Ion; LysoPA(18:4(6Z,9Z,12Z,15Z)/0:0); NAD; NADH; PG(16:0/16:0); Phosphate; Pyrophosphate; Stearidonoyl-CoA; Water

References
PMID 16678169, PMID 21173190, PMID 22409430, PMID 18238778, PMID 24549054, PMID 7772607, PMID 14702039, PMID 17974005